One subsystem of GCF_009874135.1 (pascalaldo/bigg_models_data), a genome-scale metabolic model of an organism or community that the file does not name: 80 reactions and 114 genes.
The model file names no subsystems; reactions are grouped by the subsystem or pathway that their identifiers have in BiGG, VMH, KEGG or MetaCyc, so a group may be only a fragment of its pathway.

- 3-Hydroxypropanal + H+ + NADPH <=> 1,3-Propanediol + NADP+ in the cytosol. 1,3-propanediol dehydrogenase, encoded by CLOINNGCF_009874135_10155.
- Arbutin 6-phosphate + H2O => D-Glucose 6-phosphate + Hydroquinone in the cytosol. Arbutin 6-phosphate glucohydrolase (EC 3.2.1.86), encoded by CLOINNGCF_009874135_09925 or CLOINNGCF_009874135_11380 or CLOINNGCF_009874135_12305 or CLOINNGCF_009874135_16275 or CLOINNGCF_009874135_21070 or (CLOINNGCF_009874135_09925 and CLOINNGCF_009874135_12305). MetaNetX MNXR95165.
- D-Glucose 1-phosphate <=> D-Glucose 6-phosphate in the cytosol. Phosphoglucomutase (EC 5.4.2.2, 5.4.2.5, 5.4.2.8), encoded by CLOINNGCF_009874135_00780 or CLOINNGCF_009874135_09895 or CLOINNGCF_009874135_11110 or CLOINNGCF_009874135_17485 or CLOINNGCF_009874135_18270. KEGG R08639; MetaNetX MNXR102548.
- Acetoacetate + Acetyl-CoA => Acetoacetyl-CoA + Acetate in the cytosol. Acetyl-CoA:acetoacetyl-CoA transferase (EC 2.8.3.8, 2.8.3.9), encoded by CLOINNGCF_009874135_16585. Rhea 27806, 27807; KEGG R01359; MetaNetX MNXR95193.
- N-Acetylneuraminate => N-Acetyl-D-mannosamine + Pyruvate in the cytosol. N-Acetylneuraminate lyase (EC 4.1.3.3), no gene assigned. Rhea 23296, 23297; KEGG R01811; MetaNetX MNXR95296.
- Adenosine + H2O => Adenine + D-Ribose in the cytosol. Adenosine hydrolase (EC 3.2.2.1, 3.2.2.7, 3.2.2.8), encoded by CLOINNGCF_009874135_21490. Rhea 18669, 18670; KEGG R01245; MetaNetX MNXR95459.
- ATP + D-Ribose => ADP + H+ + Alpha-D-Ribose 5-phosphate in the cytosol. Ribokinase (EC 2.7.1.15), encoded by CLOINNGCF_009874135_00970 or CLOINNGCF_009874135_21485 or CLOINNGCF_009874135_22120. MetaNetX MNXR103431.
- Alpha-D-Ribose 1-phosphate <=> Alpha-D-Ribose 5-phosphate in the cytosol. Phosphopentomutase (EC 5.4.2.2, 5.4.2.7), encoded by CLOINNGCF_009874135_03490 or CLOINNGCF_009874135_17540. MetaNetX MNXR103115.
- H2O + Alpha-D-Ribose 5-phosphate => Phosphate + D-Ribose in the cytosol. Ribose 5-phosphate phosphatase, encoded by CLOINNGCF_009874135_00670 or CLOINNGCF_009874135_00780 or CLOINNGCF_009874135_04425 or CLOINNGCF_009874135_15130 or CLOINNGCF_009874135_19750. MetaNetX MNXR103410.
- Butanol + NAD+ <=> Butanal + H+ + NADH in the cytosol. Alcohol dehydrogenase (butanol) (EC 1.1.1.-), no gene assigned. Rhea 33199, 33200; KEGG R03544; MetaNetX MNXR95728.
- Allantoate + 2 H2O + 2 H+ => CO2 + 2 Ammonium + (-)-Ureidoglycolate in the cytosol. Allantoate amidohydrolase (EC 3.5.3.9), encoded by CLOINNGCF_009874135_21250. Rhea 32279, 32280; MetaNetX MNXR95768.
- N-Acetyl-D-mannosamine 6-phosphate <=> N-Acetyl-D-glucosamine 6-phosphate in the cytosol. N-acetylmannosamine 6-phosphate epimerase (EC 5.1.3.9), encoded by CLOINNGCF_009874135_07455 or CLOINNGCF_009874135_11745. Rhea 25257, 25258; KEGG R02087; MetaNetX MNXR95804.
- N-Acetyl-D-glucosamine 6-phosphate + H2O => Acetate + D-Glucosamine 6-phosphate in the cytosol. N-acetylglucosamine-6-phosphate deacetylase (EC 3.5.1.25), encoded by CLOINNGCF_009874135_04460 or CLOINNGCF_009874135_05895 or CLOINNGCF_009874135_17975. Rhea 22936, 22937; KEGG R02059; MetaNetX MNXR95528.
- D-Glucosamine 6-phosphate + H2O => D-Fructose 6-phosphate + Ammonium in the cytosol. Glucosamine-6-phosphate deaminase (EC 3.5.99.6), encoded by CLOINNGCF_009874135_04440 or CLOINNGCF_009874135_18590 or CLOINNGCF_009874135_21440. KEGG R00765; MetaNetX MNXR99905.
- D-Fructose 6-phosphate + H2O => D-Fructose + Phosphate in the cytosol. D-fructose 6-phosphate phosphatase, encoded by CLOINNGCF_009874135_00670 or CLOINNGCF_009874135_00780 or CLOINNGCF_009874135_04425 or CLOINNGCF_009874135_11530 or CLOINNGCF_009874135_15130 or CLOINNGCF_009874135_19750. MetaNetX MNXR99077.
- ATP + D-Fructose => ADP + D-Fructose 6-phosphate + H+ in the cytosol. Hexokinase (D-fructose:ATP) (EC 2.7.1.1, 2.7.1.4), encoded by CLOINNGCF_009874135_14895. KEGG R00867; MetaNetX MNXR100614.
- D-Mannitol 1-phosphate + NAD+ <=> D-Fructose 6-phosphate + H+ + NADH in the cytosol. Mannitol-1-phosphate 5-dehydrogenase (EC 1.1.1.17), encoded by CLOINNGCF_009874135_07280 or CLOINNGCF_009874135_07400 or CLOINNGCF_009874135_07405 or CLOINNGCF_009874135_11860. Rhea 19661, 19662; KEGG R02703; MetaNetX MNXR101311.
- D-Mannose 6-phosphate <=> D-Fructose 6-phosphate in the cytosol. Mannose-6-phosphate isomerase (EC 5.3.1.8), encoded by CLOINNGCF_009874135_11465 or CLOINNGCF_009874135_11880 or CLOINNGCF_009874135_14040 or CLOINNGCF_009874135_17330. KEGG R01819; MetaNetX MNXR101382.
- NAD+ + D-Sorbitol 6-phosphate <=> D-Fructose 6-phosphate + H+ + NADH in the cytosol. Sorbitol-6-phosphate dehydrogenase (EC 1.1.1.140), encoded by CLOINNGCF_009874135_15600. Rhea 19837, 19838; KEGG R05607; MetaNetX MNXR104285.
- L-ascorbate-6-phosphate + H2O => 3-keto-L-gulonate-6-phosphate + H+ in the cytosol. L-ascorbate 6-phosphate lactonase (EC 3.1.1.-), encoded by CLOINNGCF_009874135_14320. Rhea 28803, 28804; KEGG R07677; MetaNetX MNXR138067.
- 3-keto-L-gulonate-6-phosphate + H+ => CO2 + L-Xylulose 5-phosphate in the cytosol. 3-keto-L-gulonate 6-phosphate decarboxylase (EC 4.1.1.85), no gene assigned. Rhea 14353, 14354; KEGG R07125; MetaNetX MNXR100935.
- L-Xylulose 5-phosphate => L-Ribulose 5-phosphate in the cytosol. L-xylulose 5-phosphate 3-epimerase (EC 5.-.-.-, 5.1.3.22), encoded by CLOINNGCF_009874135_14290. Rhea 18497, 18498; KEGG R03244; MetaNetX MNXR105224.
- L-Ribulose 5-phosphate <=> D-Xylulose 5-phosphate in the cytosol. L-ribulose-phosphate 4-epimerase (EC 5.1.3.4), encoded by CLOINNGCF_009874135_04075 or CLOINNGCF_009874135_09960 or CLOINNGCF_009874135_14295. Rhea 22368, 22369; KEGG R05850; MetaNetX MNXR103434.
- 6-Phospho-beta-D-glucosyl-(1,4)-D-glucose + H2O => D-Glucose 6-phosphate + D-Glucose in the cytosol. 6-phospho-beta-glucosidase, encoded by CLOINNGCF_009874135_09925 or CLOINNGCF_009874135_11380 or CLOINNGCF_009874135_12305 or CLOINNGCF_009874135_16275. MetaNetX MNXR96242.
- Cyclic diguanosine monophosphate + H2O => 5-Phosphoguanylyl(3->5)guanosine + H+ in the cytosol. 3,5-cyclic-nucleotide phosphodiesterase, encoded by CLOINNGCF_009874135_04120 or CLOINNGCF_009874135_04535 or CLOINNGCF_009874135_05230 or CLOINNGCF_009874135_06125 or CLOINNGCF_009874135_06620 or CLOINNGCF_009874135_06690 or CLOINNGCF_009874135_17085 or CLOINNGCF_009874135_17090 or CLOINNGCF_009874135_19530. MetaNetX MNXR96524.
- Cytidine + H2O => Cytosine + D-Ribose in the cytosol. Cytidine hydrolase (EC 3.2.2.3, 3.2.2.8), encoded by CLOINNGCF_009874135_21490. Rhea 27958, 27959; KEGG R02137; MetaNetX MNXR97040.
- Diacetylchitobiose-6-phosphate + H2O => N-Acetyl-D-glucosamine 6-phosphate + N-Acetyl-D-glucosamine in the cytosol. Diacetylchitobiose-6-phosphate hydrolase, encoded by CLOINNGCF_009874135_17600. MetaNetX MNXR96671.
- ATP + Deoxyribose => 2-Deoxy-D-ribose 5-phosphate + ADP + H+ in the cytosol. Deoxyribokinase (EC 2.7.1.15), encoded by CLOINNGCF_009874135_22120. KEGG R02750; MetaNetX MNXR97781.
- 2-Deoxy-D-ribose 5-phosphate => Acetaldehyde + Glyceraldehyde 3-phosphate in the cytosol. Deoxyribose-phosphate aldolase (EC 4.1.2.4), encoded by CLOINNGCF_009874135_04545 or CLOINNGCF_009874135_14085. Rhea 12821, 12822; KEGG R01066; MetaNetX MNXR97787.
- Acetaldehyde + H2O + NAD+ => Acetate + 2 H+ + NADH in the cytosol. Aldehyde dehydrogenase (acetaldehyde, NAD) (EC 1.2.1.3, 1.2.1.5), encoded by CLOINNGCF_009874135_20630. Rhea 25294, 25295; KEGG R00710; MetaNetX MNXR95749.
- Acetaldehyde + H2O + NADP+ => Acetate + 2 H+ + NADPH in the cytosol. Aldehyde dehydrogenase (acetaldehyde, NADP) (EC 1.2.1.-, 1.2.1.4, 1.2.1.5), encoded by CLOINNGCF_009874135_10155. Rhea 25298, 25299; KEGG R00711; MetaNetX MNXR95750.
- Glyceraldehyde 3-phosphate + H2O => D-Glyceraldehyde + Phosphate in the cytosol. Glyceraldehyde-3-phosphate phosphatase, encoded by CLOINNGCF_009874135_00780.
- D-Glyceraldehyde + H+ + NADH <=> Glycerol + NAD+ in the cytosol. Alcohol dehydrogenase (glycerol) (EC 1.1.1.21, 1.1.1.72), encoded by CLOINNGCF_009874135_05530. Rhea 30027, 30028; KEGG R01036; MetaNetX MNXR95709.
- Glycerol + NAD+ => Dihydroxyacetone + H+ + NADH in the cytosol. Glycerol dehydrogenase (EC 1.1.1.6), encoded by CLOINNGCF_009874135_04735. Rhea 13769, 13770; KEGG R01034; MetaNetX MNXR100326.
- Dihydroxyacetone + Phosphoenolpyruvate => Dihydroxyacetone phosphate + Pyruvate in the cytosol. Dihydroxyacetone phosphotransferase (EC 2.7.1.121), encoded by CLOINNGCF_009874135_10845 or (CLOINNGCF_009874135_05545 and CLOINNGCF_009874135_10850) or (CLOINNGCF_009874135_11930 and CLOINNGCF_009874135_12735 and CLOINNGCF_009874135_15375). Rhea 18381, 18382; KEGG R01012; MetaNetX MNXR97364.
- Dihydroxyacetone phosphate + H2O => Dihydroxyacetone + Phosphate in the cytosol. Alkaline phosphatase (EC 3.1.3.1, 3.1.3.2), encoded by CLOINNGCF_009874135_00780. Rhea 51728, 51729; KEGG R01010; MetaNetX MNXR95764.
- L-Fuculose 1-phosphate <=> Dihydroxyacetone phosphate + L-Lactaldehyde in the cytosol. L-fuculose 1-phosphate aldolase (EC 4.1.2.17), encoded by CLOINNGCF_009874135_05555 or CLOINNGCF_009874135_07995 or CLOINNGCF_009874135_18135. Rhea 12933, 12934; KEGG R02262; MetaNetX MNXR99470.
- Glycerol 3-phosphate + NADP+ <=> Dihydroxyacetone phosphate + H+ + NADPH in the cytosol. Glycerol-3-phosphate dehydrogenase (NADP) (EC 1.1.1.94), encoded by CLOINNGCF_009874135_12750. Rhea 11096, 11097; KEGG R00844; MetaNetX MNXR99877.
- D-Tagatose 1,6-biphosphate <=> Dihydroxyacetone phosphate + Glyceraldehyde 3-phosphate in the cytosol. Tagatose-bisphosphate aldolase (EC 4.1.2.40), encoded by CLOINNGCF_009874135_15575 or CLOINNGCF_009874135_18145 or (CLOINNGCF_009874135_06950 and CLOINNGCF_009874135_15575). Rhea 22948, 22949; KEGG R01069; MetaNetX MNXR104798.
- H2O + L-Lactaldehyde + NAD+ => 2 H+ + L-Lactate + NADH in the cytosol. Lactaldehyde dehydrogenase (EC 1.2.1.22), encoded by CLOINNGCF_009874135_20630. Rhea 14277, 14278; KEGG R01446; MetaNetX MNXR101018.
- ATP + Glycerol => ADP + Glycerol 3-phosphate + H+ in the cytosol. Glycerol kinase (EC 2.7.1.30), encoded by CLOINNGCF_009874135_16120. Rhea 21644, 21645; KEGG R00847; MetaNetX MNXR100348.
- Glycerol 3-phosphate + H2O => Glycerol + Phosphate in the cytosol. Glycerol-3-phosphatase (EC 3.1.3.2, 3.1.3.21), encoded by CLOINNGCF_009874135_00670 or CLOINNGCF_009874135_15130. KEGG R00841; MetaNetX MNXR99894.
- 2-Deoxy-D-ribose 1-phosphate <=> 2-Deoxy-D-ribose 5-phosphate in the cytosol. Phosphopentomutase 2 (deoxyribose) (EC 5.4.2.7), encoded by CLOINNGCF_009874135_03490. Rhea 25205, 25206; KEGG R02749; MetaNetX MNXR103116.
- D-Fructose 1-phosphate + H2O => D-Fructose + Phosphate in the cytosol. D-fructose 1-phosphate phosphatase, encoded by CLOINNGCF_009874135_00780 or CLOINNGCF_009874135_04425 or CLOINNGCF_009874135_15130 or CLOINNGCF_009874135_19750.
- H2O + Sucrose 6-phosphate => D-Fructose + D-Glucose 6-phosphate in the cytosol. Beta-fructofuranosidase (EC 3.2.1.26), encoded by CLOINNGCF_009874135_14900. KEGG R03921; MetaNetX MNXR99590.
- ATP + D-Fructose 1-phosphate => ADP + D-Fructose 1,6-bisphosphate + H+ in the cytosol. Fructose-1-phosphate kinase (EC 2.7.1.56), encoded by CLOINNGCF_009874135_11455 or CLOINNGCF_009874135_14830. Rhea 14213, 14214; MetaNetX MNXR99652.
- Beta D-Galactose => D-Galactose in the periplasm. Aldose-1-epimerase (EC 5.1.3.3), encoded by CLOINNGCF_009874135_11340. Rhea 28675, 28676; MetaNetX MNXR99987.
- H2O + Melibiose => D-Galactose + D-Glucose in the cytosol. A-galactosidase (melibiose) (EC 3.2.1.22), encoded by CLOINNGCF_009874135_17960. MetaNetX MNXR138470.
- ATP + D-Galactose <=> ADP + Alpha-D-Galactose 1-phosphate + H+ in the cytosol. Galactokinase (EC 2.7.1.6), encoded by CLOINNGCF_009874135_11345. Rhea 13553, 13554; KEGG R01092; MetaNetX MNXR99985.
- Galactitol 1-phosphate + NAD+ <=> H+ + NADH + D-Tagatose 6-phosphate in the cytosol. Galactitol-1-phosphate dehydrogenase (EC 1.1.1.251), encoded by CLOINNGCF_009874135_09755 or CLOINNGCF_009874135_09990 or CLOINNGCF_009874135_11050. KEGG R05571; MetaNetX MNXR100275.
- ATP + D-Tagatose 6-phosphate => ADP + H+ + D-Tagatose 1,6-biphosphate in the cytosol. Phosphofructokinase (EC 2.7.1.11, 2.7.1.144, 2.7.1.56), encoded by CLOINNGCF_009874135_14830 or CLOINNGCF_009874135_15260. Rhea 12420, 12421; KEGG R03236; MetaNetX MNXR102509.
- L-Glutamate + Glyoxylate => 2-Oxoglutarate + Glycine in the cytosol. Glycine transaminase (EC 2.6.1.4, 2.6.1.44), encoded by CLOINNGCF_009874135_20475. Rhea 14089, 14090; KEGG R00372; MetaNetX MNXR100364.
- 6-Phospho-D-gluconate + H2O => D-Gluconate + Phosphate in the cytosol. Phosphogluconate phosphatase, encoded by CLOINNGCF_009874135_00780.
- D-Gluconate + NAD+ <=> 5-Dehydro-D-gluconate + H+ + NADH in the cytosol. 5-keto-D-gluconate 5-reductase, encoded by CLOINNGCF_009874135_11555.
- H+ + Hydroxypyruvate + NADH => (R)-Glycerate + NAD+ in the cytosol. Hydroxypyruvate reductase (NADH) (EC 1.1.1.26, 1.1.1.29, 1.1.1.81), encoded by CLOINNGCF_009874135_07345 or CLOINNGCF_009874135_07355. Rhea 17905, 17906; KEGG R01388; MetaNetX MNXR100325.
- 2-Inosose + H+ + NADPH => Myo-Inositol + NADP+ in the cytosol. Ketoinositol reductase, encoded by CLOINNGCF_009874135_03020 or CLOINNGCF_009874135_11590. MetaNetX MNXR100838.
- H2O + 2(alpha-D-Mannosyl-6-phosphate)-D-glycerate => (R)-Glycerate + D-Mannose 6-phosphate in the cytosol. 2-O-alpha-mannosyl-6-phosphate-D-glycerate hydrolase (EC 3.2.1.170), encoded by CLOINNGCF_009874135_18970. KEGG R09645; MetaNetX MNXR101397.
- H2O + D-Mannose 6-phosphate => D-Mannose + Phosphate in the cytosol. Mannose 6-phosphate phosphatase, encoded by CLOINNGCF_009874135_00670 or CLOINNGCF_009874135_00780 or CLOINNGCF_009874135_04425 or CLOINNGCF_009874135_11530 or CLOINNGCF_009874135_15130. Rhea 28554, 28555; MetaNetX MNXR101671.
- ATP + D-Mannose => ADP + H+ + D-Mannose 6-phosphate in the cytosol. Hexokinase (D-mannose:ATP) (EC 2.7.1.1, 2.7.1.7), encoded by CLOINNGCF_009874135_11610. Rhea 11028, 11029; KEGG R01326; MetaNetX MNXR95795.
- D-Mannose 1-phosphate <=> D-Mannose 6-phosphate in the cytosol. Phosphomannomutase (EC 5.4.2.8), encoded by CLOINNGCF_009874135_12740. Rhea 11140, 11141; KEGG R01818; MetaNetX MNXR101729.
- 2-Oxobutanoate + CoA => Formate + Propanoyl-CoA in the cytosol. 2-Oxobutanoate formate lyase (EC 2.3.1.54), encoded by CLOINNGCF_009874135_03705 or CLOINNGCF_009874135_21970 or (CLOINNGCF_009874135_03710 and CLOINNGCF_009874135_03890) or (CLOINNGCF_009874135_03710 and CLOINNGCF_009874135_17470) or (CLOINNGCF_009874135_06975 and CLOINNGCF_009874135_06985). Rhea 28054, 28055; KEGG R06987; MetaNetX MNXR102135.
- Phosphate + Propanoyl-CoA => CoA + Propanoyl phosphate in the cytosol. Phosphate acetyltransferase (EC 2.3.1.222, 2.3.1.8), encoded by CLOINNGCF_009874135_00985. Rhea 28046, 28047; KEGG R00921; MetaNetX MNXR102416.
- ADP + Propanoyl phosphate <=> ATP + Propionate (n-C3:0) in the cytosol. Propionate kinase (EC 2.7.2.15), encoded by CLOINNGCF_009874135_00460. MetaNetX MNXR95897.
- 2-Phosphoglycolate + H2O => Glycolate + Phosphate in the cytosol. Phosphoglycolate phosphatase (EC 3.1.3.18), encoded by CLOINNGCF_009874135_11600 or CLOINNGCF_009874135_15505 or CLOINNGCF_009874135_21520. Rhea 14369, 14370; KEGG R01334; MetaNetX MNXR102543.
- H2O + Sucrose => D-Fructose + D-Glucose in the cytosol. Sucrose hydrolyzing enzyme (EC 2.4.1.10, 2.4.1.4, 2.4.1.9, 3.2.1.10, 3.2.1.20, 3.2.1.26, 3.2.1.48), encoded by CLOINNGCF_009874135_14900. KEGG R00801, R06087; MetaNetX MNXR104638.
- H2O + Alpha,alpha'-Trehalose 6-phosphate => D-Glucose 6-phosphate + D-Glucose in the cytosol. Trehalose-6-phosphate hydrolase (EC 3.2.1.122, 3.2.1.93), encoded by CLOINNGCF_009874135_08460. Rhea 23008, 23009; KEGG R00837, R06113; MetaNetX MNXR104925.
- H2O + Trehalose => 2 D-Glucose in the periplasm. Alpha,alpha-trehalase (periplasm) (EC 3.2.1.28), no gene assigned. Rhea 20868, 20869; KEGG R00010, R06103; MetaNetX MNXR95163.
- UDPglucose <=> UDPgalactose in the cytosol. UDPglucose 4-epimerase (EC 5.1.3.2), encoded by CLOINNGCF_009874135_03145 or CLOINNGCF_009874135_03245 or CLOINNGCF_009874135_16820. Rhea 22168, 22169; KEGG R00291; MetaNetX MNXR143428.
- H2O + Uridine => D-Ribose + Uracil in the cytosol. Uridine hydrolase (EC 3.2.2.3), encoded by CLOINNGCF_009874135_21490. Rhea 15577, 15578; KEGG R01080; MetaNetX MNXR105161.
- D-Xylose <=> D-Xylulose in the cytosol. Xylose isomerase (EC 5.3.1.5), no gene assigned. Rhea 22816, 22817; KEGG R01432; MetaNetX MNXR105253.
- ATP + D-Xylulose => ADP + H+ + D-Xylulose 5-phosphate in the cytosol. Xylulokinase (EC 2.7.1.17), encoded by CLOINNGCF_009874135_09765. Rhea 10964, 10965; KEGG R01639; MetaNetX MNXR105255.
- Maltose + Maltotriose => D-Glucose + Maltotetraose in the cytosol. Amylomaltase (maltotriose) (EC 2.4.1.25), encoded by CLOINNGCF_009874135_20280. MetaNetX MNXR95800.
- Maltose + Maltotetraose => D-Glucose + Maltopentaose in the cytosol. Amylomaltase (maltotetraose) (EC 2.4.1.25), encoded by CLOINNGCF_009874135_20280. MetaNetX MNXR95801.
- Maltose + Maltopentaose => D-Glucose + Maltohexaose in the cytosol. Amylomaltase (maltopentaose) (EC 2.4.1.25), encoded by CLOINNGCF_009874135_20280. MetaNetX MNXR95802.
- Maltose + Maltohexaose => D-Glucose + Maltoheptaose in the cytosol. Amylomaltase (maltohexaose) (EC 2.4.1.25), encoded by CLOINNGCF_009874135_20280. MetaNetX MNXR95803.
- Maltoheptaose + Phosphate <=> D-Glucose 1-phosphate + Maltohexaose in the cytosol. Maltodextrin phosphorylase (maltoheptaose) (EC 2.4.1.1), encoded by CLOINNGCF_009874135_20275. MetaNetX MNXR101634.
- Maltopentaose + Phosphate <=> D-Glucose 1-phosphate + Maltotetraose in the cytosol. Maltodextrin phosphorylase (maltopentaose) (EC 2.4.1.1), encoded by CLOINNGCF_009874135_20275. Rhea 29647, 29648; MetaNetX MNXR101632.
- Maltohexaose + Phosphate <=> D-Glucose 1-phosphate + Maltopentaose in the cytosol. Maltodextrin phosphorylase (maltohexaose) (EC 2.4.1.1), encoded by CLOINNGCF_009874135_20275. Rhea 29683, 29684; MetaNetX MNXR101633.
- H2O + Maltotetraose => D-Glucose + Maltotriose in the cytosol. Maltodextrin glucosidase (maltotetraose), no gene assigned. MetaNetX MNXR101620.
- H2O + Maltotriose => D-Glucose + Maltose in the cytosol. Maltodextrin glucosidase (maltotriose) (EC 3.2.1.20), no gene assigned. MetaNetX MNXR101619.

Genes: CLOINNGCF_009874135_10155, CLOINNGCF_009874135_11555, CLOINNGCF_009874135_09925, CLOINNGCF_009874135_11380, CLOINNGCF_009874135_12305, CLOINNGCF_009874135_16275, CLOINNGCF_009874135_21070, CLOINNGCF_009874135_16585, CLOINNGCF_009874135_21490, CLOINNGCF_009874135_04460, CLOINNGCF_009874135_05895, CLOINNGCF_009874135_17975, CLOINNGCF_009874135_05530, CLOINNGCF_009874135_20630, CLOINNGCF_009874135_00780, CLOINNGCF_009874135_21250, CLOINNGCF_009874135_20280, CLOINNGCF_009874135_07455, CLOINNGCF_009874135_11745, CLOINNGCF_009874135_14320, CLOINNGCF_009874135_04120, CLOINNGCF_009874135_04535, CLOINNGCF_009874135_05230, CLOINNGCF_009874135_06125, CLOINNGCF_009874135_06620, CLOINNGCF_009874135_06690, CLOINNGCF_009874135_17085, CLOINNGCF_009874135_17090, CLOINNGCF_009874135_19530, CLOINNGCF_009874135_17600, CLOINNGCF_009874135_10845, CLOINNGCF_009874135_05545, CLOINNGCF_009874135_10850, CLOINNGCF_009874135_11930, CLOINNGCF_009874135_12735, CLOINNGCF_009874135_15375, CLOINNGCF_009874135_22120, CLOINNGCF_009874135_04545, CLOINNGCF_009874135_14085, CLOINNGCF_009874135_04425, CLOINNGCF_009874135_15130, CLOINNGCF_009874135_19750, CLOINNGCF_009874135_00670, CLOINNGCF_009874135_11530, CLOINNGCF_009874135_05555, CLOINNGCF_009874135_07995, CLOINNGCF_009874135_18135, CLOINNGCF_009874135_14900, CLOINNGCF_009874135_11455, CLOINNGCF_009874135_14830, CLOINNGCF_009874135_12750, CLOINNGCF_009874135_04440, CLOINNGCF_009874135_18590, CLOINNGCF_009874135_21440, CLOINNGCF_009874135_11345, CLOINNGCF_009874135_11340, CLOINNGCF_009874135_17960, CLOINNGCF_009874135_09755, CLOINNGCF_009874135_09990, CLOINNGCF_009874135_11050, CLOINNGCF_009874135_04735, CLOINNGCF_009874135_16120, CLOINNGCF_009874135_20475, CLOINNGCF_009874135_11610, CLOINNGCF_009874135_14895, CLOINNGCF_009874135_07345, CLOINNGCF_009874135_07355, CLOINNGCF_009874135_03020, CLOINNGCF_009874135_11590, CLOINNGCF_009874135_07280, CLOINNGCF_009874135_07400, CLOINNGCF_009874135_07405, CLOINNGCF_009874135_11860, CLOINNGCF_009874135_11465, CLOINNGCF_009874135_11880, CLOINNGCF_009874135_14040, CLOINNGCF_009874135_17330, CLOINNGCF_009874135_18970, CLOINNGCF_009874135_20275, CLOINNGCF_009874135_03705, CLOINNGCF_009874135_21970, CLOINNGCF_009874135_03710, CLOINNGCF_009874135_03890, CLOINNGCF_009874135_17470, CLOINNGCF_009874135_06975, CLOINNGCF_009874135_06985, CLOINNGCF_009874135_15260, CLOINNGCF_009874135_11600, CLOINNGCF_009874135_15505, CLOINNGCF_009874135_21520, CLOINNGCF_009874135_09895, CLOINNGCF_009874135_11110, CLOINNGCF_009874135_17485, CLOINNGCF_009874135_18270, CLOINNGCF_009874135_12740, CLOINNGCF_009874135_00460, CLOINNGCF_009874135_03490, CLOINNGCF_009874135_17540, CLOINNGCF_009874135_00985, CLOINNGCF_009874135_00970, CLOINNGCF_009874135_21485, CLOINNGCF_009874135_04075, CLOINNGCF_009874135_09960, CLOINNGCF_009874135_14295, CLOINNGCF_009874135_15600, CLOINNGCF_009874135_15575, CLOINNGCF_009874135_18145, CLOINNGCF_009874135_06950, CLOINNGCF_009874135_08460, CLOINNGCF_009874135_03145, CLOINNGCF_009874135_03245, CLOINNGCF_009874135_16820, CLOINNGCF_009874135_14290, CLOINNGCF_009874135_09765

Subsystem: Alternate Carbon Metabolism